One subsystem of Path2Models BMID000000142308, a genome-scale metabolic model of Streptococcus pneumoniae serotype 14 (strain INV200): 18 reactions and 24 genes.
The model assigns no subsystems; reactions are grouped by the KEGG pathway of their KEGG reaction, so a group may be only a fragment of its pathway. Arrows are two-way because the pipeline did not curate directions.

1. D-fructose-1,6-bisphosphate D-glyceraldehyde-3-phosphate-lyase (glycerone-phosphate-forming), EC 4.1.2.13
   D-fructofuranose 1,6-bisphosphate(4-) <=> D-glyceraldehyde 3-phosphate + glycerone phosphate  (intracellular)
   Genes: SPNINV200_05330

2. D-glyceraldehyde-3-phosphate aldose-ketose-isomerase, EC 5.3.1.1
   glycerone phosphate <=> D-glyceraldehyde 3-phosphate  (intracellular)
   Genes: SPNINV200_14110

3. D-Fructose 1-phosphate D-glyceraldehyde-3-phosphate-lyase, EC 4.1.2.13
   D-glyceraldehyde + glycerone phosphate <=> D-fructofuranose 1-phosphate(2-)  (intracellular)
   Genes: SPNINV200_05330

4. Protein-N(pai)-phosphohistidine:sugar N(pai)-phosphotransferase, EC 2.7.1.69
   2 H(+) + Protein histidine + D-fructofuranose 1-phosphate(2-) <=> beta-D-fructofuranose + Protein N(pi)-phospho-L-histidine  (intracellular)
   Genes: SPNINV200_07760

5. Protein-N(pai)-phosphohistidine:sugar N(pai)-phosphotransferase, EC 2.7.1.69
   2 H(+) + Protein histidine + D-sorbitol-6-phosphate <=> D-mannitol + Protein N(pi)-phospho-L-histidine  (intracellular)
   Genes: SPNINV200_03580 or SPNINV200_03600

6. Protein-N(pai)-phosphohistidine:sugar N(pai)-phosphotransferase, EC 2.7.1.69
   2 H(+) + D-mannopyranose 6-phosphate(2-) + Protein histidine <=> D-mannopyranose + Protein N(pi)-phospho-L-histidine  (intracellular)
   Genes: SPNINV200_00590 or SPNINV200_00600 or SPNINV200_00610 or SPNINV200_00620 or SPNINV200_02640 or SPNINV200_02650 or SPNINV200_02660 or SPNINV200_19720 or SPNINV200_19730 or SPNINV200_19740 or SPNINV200_19750

7. ATP:D-mannose 6-phosphotransferase, EC 2.7.1.1, 2.7.1.7
   H(+) + D-mannopyranose 6-phosphate(2-) + ADP <=> D-mannopyranose + ATP  (intracellular)
   Genes: SPNINV200_00590 or SPNINV200_00600 or SPNINV200_00610 or SPNINV200_00620 or SPNINV200_02640 or SPNINV200_02650 or SPNINV200_02660 or SPNINV200_19720 or SPNINV200_19730 or SPNINV200_19740 or SPNINV200_19750

8. ATP:D-fructose 6-phosphotransferase, EC 2.7.1.1, 2.7.1.4
   H(+) + ADP + beta-D-fructofuranose 6-phosphate(2-) <=> beta-D-fructofuranose + ATP  (intracellular)
   Genes: SPNINV200_15430

9. ATP:D-fructose 1-phosphotransferase, EC 2.7.1.3
   H(+) + ADP + D-fructofuranose 1-phosphate(2-) <=> beta-D-fructofuranose + ATP  (intracellular)
   Genes: SPNINV200_07760

10. ATP:D-fructose-1-phosphate 6-phosphotransferase, EC 2.7.1.56
   H(+) + D-fructofuranose 1,6-bisphosphate(4-) + ADP <=> ATP + D-fructofuranose 1-phosphate(2-)  (intracellular)
   Genes: SPNINV200_07750

11. L-Fuculose-1-phosphate lactaldehyde-lyase, EC 4.1.2.17
   (S)-lactaldehyde + glycerone phosphate <=> L-fuculose 1-phosphate(2-)  (intracellular)
   Genes: SPNINV200_19770

12. ATP:D-fructose-6-phosphate 1-phosphotransferase, EC 2.7.1.11
   H(+) + D-fructofuranose 1,6-bisphosphate(4-) + ADP <=> ATP + beta-D-fructofuranose 6-phosphate(2-)  (intracellular)
   Genes: SPNINV200_08200

13. D-Mannitol-1-phosphate:NAD+ 5-oxidoreductase, EC 1.1.1.140, 1.1.1.17
   H(+) + NADH(2-) + beta-D-fructofuranose 6-phosphate(2-) <=> NAD(+) + D-sorbitol-6-phosphate  (intracellular)
   Genes: SPNINV200_03610

14. D-mannose-6-phosphate aldose-ketose-isomerase, EC 5.3.1.8
   beta-D-fructofuranose 6-phosphate(2-) <=> D-mannopyranose 6-phosphate(2-)  (intracellular)
   Genes: SPNINV200_06500

15. D-Fructose-1,6-bisphosphate 1-phosphohydrolase, EC 3.1.3.11
   H2O + D-fructofuranose 1,6-bisphosphate(4-) <=> beta-D-fructofuranose 6-phosphate(2-) + phosphate  (intracellular)
   Genes: SPNINV200_08200

16. diphosphate:D-fructose-6-phosphate 1-phosphotransferase, EC 2.7.1.90
   H(+) + D-fructofuranose 1,6-bisphosphate(4-) + phosphate <=> diphosphate(3-) + beta-D-fructofuranose 6-phosphate(2-)  (intracellular)
   Genes: SPNINV200_08200

17. ATP:L-rhamnulose 1-phosphotransferase, EC 2.7.1.5
   H(+) + L-rhamnulose 1-phosphate(2-) + ADP <=> L-rhamnulose + ATP  (intracellular)
   Genes: SPNINV200_19780

18. L-fucose aldose-ketose-isomerase, EC 5.3.1.25, 5.3.1.3
   L-fuculose <=> L-fucose  (intracellular)
   Genes: SPNINV200_19690

Subsystem: Fructose and mannose metabolism